Path2Models BMID000000142680: Glutathione metabolism
Organism: Candidatus Kinetoplastibacterium blastocrithidii TCC012E
4 reactions and 4 genes.
The model assigns no subsystems; reactions are grouped by the KEGG pathway of their KEGG reaction, so a group may be only a fragment of its pathway. Arrows are two-way because the pipeline did not curate directions.

1. R04951 (MNXR15854_i), EC 3.4.11.1, 3.4.11.2, 3.4.11.23, 3.4.13.-
   H2O + R-S-Cysteinylglycine <-> S-alkyl-L-cysteine + glycine  (intracellular)
   Genes: BCUE_0612 or BCUE_0716

2. gamma-L-glutamyl-L-cysteine:glycine ligase (ADP-forming) (MNXR2832_i), EC 6.3.2.3
   H(+) + glutathione + ADP + phosphate <-> glycine + ATP + L-gamma-glutamyl-L-cysteinate(1-)  (intracellular)
   Genes: BCUE_0459

3. L-glutamate:L-cysteine gamma-ligase (ADP-forming) (MNXR32879_i), EC 6.3.2.2
   H(+) + L-gamma-glutamyl-L-cysteinate(1-) + ADP + phosphate <-> ATP + L-cysteine zwitterion + L-glutamate  (intracellular)
   Genes: BCUE_0279

4. L-cysteinylglycine dipeptidase (MNXR718_i), EC 3.4.11.1, 3.4.11.2, 3.4.11.23, 3.4.13.-, 3.4.13.18, 3.4.13.3
   H2O + L-cysteinylglycine <-> glycine + L-cysteine zwitterion  (intracellular)
   Genes: BCUE_0612 or BCUE_0716

Genes: BCUE_0612, BCUE_0716, BCUE_0459, BCUE_0279